# Cardiolipin Biosynthesis CL(i-12:0/i-18:0/a-15:0/a-25:0)[rac] (SMP0461849, PW480618)

Organism: Homo sapiens
Category: Metabolite Pathway / Metabolic

## Summary
Cardiolipin (CL) is an important component of the inner mitochondrial membrane where it constitutes about 20% of the total lipid composition. It is essential for the optimal function of numerous enzymes that are involved in mitochondrial energy metabolism (Wikipedia). Cardiolipin biosynthesis occurs mainly in the mitochondria, but there also exists an alternative synthesis route for CDP-diacylglycerol that takes place in the endoplasmic reticulum. This second route may supplement this pathway. All membrane-localized enzymes are coloured dark green in the image. First, dihydroxyacetone phosphate (or glycerone phosphate) from glycolysis is used by the cytosolic enzyme glycerol-3-phosphate dehydrogenase [NAD(+)] to synthesize sn-glycerol 3-phosphate. Second, the mitochondrial outer membrane enzyme glycerol-3-phosphate acyltransferase esterifies an acyl-group to the sn-1 position of sn-glycerol 3-phosphate to form 1-acyl-sn-glycerol 3-phosphate (lysophosphatidic acid or LPA). Third, the enzyme 1-acyl-sn-glycerol-3-phosphate acyltransferase converts LPA into phosphatidic acid (PA or 1,2-diacyl-sn-glycerol 3-phosphate) by esterifying an acyl-group to the sn-2 position of the glycerol backbone. PA is then transferred to the inner mitochondrial membrane to continue cardiolipin synthesis. Fourth, magnesium-dependent phosphatidate cytidylyltransferase catalyzes the conversion of PA into CDP-diacylglycerol. Fifth, CDP-diacylglycerol--glycerol-3-phosphate 3-phosphatidyltransferase synthesizes phosphatidylglycerophosphate (PGP). Sixth, phosphatidylglycerophosphatase and protein-tyrosine phosphatase dephosphorylates PGP to form phosphatidylglycerol (PG). Last, cardiolipin synthase catalyzes the synthesis of cardiolipin by transferring a phosphatidyl group from a second CDP-diacylglycerol to PG. It requires a divalent metal cation cofactor.

## Proteins
Glycerol-3-phosphate dehydrogenase [NAD(+)], cytoplasmic (GPD1, P21695); 1-Acyl-sn-glycerol-3-phosphate acyltransferase epsilon (AGPAT5, Q9NUQ2); Phosphatidate cytidylyltransferase 2 (CDS2, O95674); CDP-diacylglycerol--glycerol-3-phosphate 3-phosphatidyltransferase, mitochondrial (PGS1, Q32NB8); Phosphatidylglycerophosphatase and protein-tyrosine phosphatase 1 (PTPMT1, Q8WUK0); Cardiolipin synthase (CRLS1, Q9UJA2); Glycerol-3-phosphate acyltransferase

## Genes in the diagram
GPAM

## Metabolites
CDP-DG(a-15:0/a-25:0); CDP-DG(i-12:0/i-18:0); Coenzyme A; Cytidine monophosphate; Cytidine triphosphate; Dihydroxyacetone phosphate; Glycerol 3-phosphate; Hydrogen Ion; Isododecanoyl-CoA; Isooctadecanoyl-CoA; LysoPA(i-12:0/0:0); NAD; NADH; PA(i-12:0/i-18:0); PG(16:0/16:0); PGP(i-12:0/i-18:0); Phosphate; Pyrophosphate; Water

## Reactions among these elements
1. Dihydroxyacetone phosphate + NADH => Glycerol 3-phosphate + NAD; catalyst: Glycerol-3-phosphate dehydrogenase [NAD(+)], cytoplasmic (GPD1)
2. Isododecanoyl-CoA + Glycerol 3-phosphate => Coenzyme A + LysoPA(i-12:0/0:0); catalyst: Glycerol-3-phosphate acyltransferase (GPAM)
3. LysoPA(i-12:0/0:0) + Isooctadecanoyl-CoA => PA(i-12:0/i-18:0) + Coenzyme A; catalyst: 1-Acyl-sn-glycerol-3-phosphate acyltransferase epsilon (AGPAT5)
4. Cytidine triphosphate + PA(i-12:0/i-18:0) => Pyrophosphate + CDP-DG(i-12:0/i-18:0); catalyst: Phosphatidate cytidylyltransferase 2 (CDS2)
5. CDP-DG(i-12:0/i-18:0) + Glycerol 3-phosphate => PGP(i-12:0/i-18:0) + Cytidine monophosphate; catalyst: CDP-diacylglycerol--glycerol-3-phosphate 3-phosphatidyltransferase, mitochondrial (PGS1)

## References
PMID 16678169, PMID 21173190, PMID 22409430, PMID 18238778, PMID 16460752, PMID 24549054, PMID 7772607, PMID 14702039, PMID 17974005